GLYCEROLIPID METABOLISM in an organism or community that the file does not name
Subsystem of Reduced_model_CF_WT_P6_Bio142 (LewisLabUCSD/iCHO3K), a genome-scale metabolic model of an organism or community that the file does not name. It holds 9 reactions and 20 genes.

- rtotal2coa c + lysophosphatidic acid -> coenzyme a + phosphatidate(2-) in the cytosol. 1-acylglycerol-3-phosphate O-acyltransferase 1, encoded by Agpat1 or Agpat2 or Agpat3 or Agpat4 or Agpat5 or Gpat4.
- h2o + phosphatidate(2-) -> phosphate + Diacylglycerol in the cytosol. phosphatidic acid phosphatase, encoded by Plpp3 or Plpp1 or Plpp2 or Plpp5.
- Diacylglycerol + rtotal3coa c -> coenzyme a + triglyceride in the cytosol. diacylglycerol acyltransferase, encoded by Dgat2 or Dgat1.
- h2o + triglyceride -> proton + Diacylglycerol + r total 3 position in the cytosol. Triacylglycerol Lipase, encoded by Lpl or Pnpla3 or Pnpla2.
- h2o + Diacylglycerol -> proton + monoacylglycerol 2 + rtotal c in the cytosol. lipase, encoded by Lipe.
- h2o + monoacylglycerol 2 -> proton + glycerol + r total 2 position in the cytosol. Acylglycerol Lipase, encoded by Lipe.
- nicotinamide adenine dinucleotide phosphate + glycerol <-> proton + nicotinamide adenine dinucleotide phosphate - reduced + d-glyceraldehyde in the cytosol. Glyceraldehyde oxidoreductase (NADP), encoded by Akr1a1 or Akr1b1 or Akr1b8.
- dihydroxyacetone phosphate + rtotalcoa c -> coenzyme a + Dihydroxyacetone phosphate acyl ester in the cytosol. dihydroxyacetone phosphate acyltransferase, encoded by Gnpat.
- h2o + triglyceride -> proton + Diacylglycerol + r total 3 position in the extracellular space. Triacylglycerol Lipase, extracellular, encoded by Lpl or Lipe.